One subsystem of phaeogem Ectocarpus sp6 SP, a genome-scale metabolic model of Ectocarpus: 7 reactions and 23 genes.

1. (R)-Mevalonate:NADP+ oxidoreductase (CoA acylating)
   2 NADP+ + CoA + (R)-mevalonate <-> 2 H+ + 2 NADPH + (S)-3-hydroxy-3-methylglutaryl-CoA  (cytosol)
   Genes: (Ecto_sp6_S_contig65_15383_1) or (Ecto_sp6_S_contig38_10908_1) or (Ecto_sp6_S_contig7_15941_1)

2. (S)-3-Hydroxy-3-methylglutaryl-CoA acetoacetyl-CoA-lyase
   acetoacetyl-CoA + H2O + acetyl-CoA <-> H+ + CoA + (S)-3-hydroxy-3-methylglutaryl-CoA  (cytosol)
   Genes: (Ecto_sp6_S_contig52_13675_1) or (Ecto_sp6_S_contig62_15040_1) or (Ecto_sp6_S_contig62_15040_1 and Ecto_sp6_S_contig88_17859_1) or (Ecto_sp6_S_contig88_17859_1) or (Ecto_sp6_S_contig23_7197_1)

3. Acetyl-CoA:acetyl-CoA C-acetyltransferase
   2 acetyl-CoA <-> acetoacetyl-CoA + CoA  (cytosol)
   Genes: (Ecto_sp6_S_contig43_12239_1) or (Ecto_sp6_S_contig28_8347_1) or (Ecto_sp6_S_contig101_808_1) or (Ecto_sp6_S_contig58_14411_1) or (Ecto_sp6_S_contig13_2729_1) or (Ecto_sp6_S_contig8_17181_1) or (Ecto_sp6_S_contig3_8896_1)

4. ATP:(R)-mevalonate 5-phosphotransferase
   (R)-mevalonate + ATP <-> H+ + (R)-5-phosphomevalonate + ADP  (cytosol)
   Genes: Ecto_sp6_S_contig13_2692_1

5. ATP:(R)-5-phosphomevalonate phosphotransferase
   (R)-5-phosphomevalonate + ATP <-> (R)-mevalonate diphosphate + ADP  (cytosol)
   Genes: Ecto_sp6_S_contig42_12073_1

6. ATP:(R)-5-diphosphomevalonate carboxy-lyase (dehydrating)
   (R)-mevalonate diphosphate + ATP -> 3-methylbut-3-en-1-yl diphosphate + CO2 + ADP + phosphate  (cytosol)
   Genes: (Ecto_sp6_S_contig34_10190_1) or (Ecto_sp6_S_contig41_11879_1 and Ecto_sp6_S_contig41_11878_1) or (Ecto_sp6_S_contig41_11879_1) or (Ecto_sp6_S_contig41_11878_1) or (Ecto_sp6_S_contig7_15999_1)

7. Isopentenyl-diphosphate delta3-delta2-isomerase
   3-methylbut-3-en-1-yl diphosphate <-> prenyl diphosphate  (cytosol)
   Genes: (Ecto_sp6_S_contig63_15233_1) or (Ecto_sp6_S_contig151_4222_1) or (Ecto_sp6_S_contig54_13954_1)

Genes: Ecto_sp6_S_contig65_15383_1, Ecto_sp6_S_contig38_10908_1, Ecto_sp6_S_contig7_15941_1, Ecto_sp6_S_contig43_12239_1, Ecto_sp6_S_contig28_8347_1, Ecto_sp6_S_contig101_808_1, Ecto_sp6_S_contig58_14411_1, Ecto_sp6_S_contig13_2729_1, Ecto_sp6_S_contig8_17181_1, Ecto_sp6_S_contig3_8896_1, Ecto_sp6_S_contig34_10190_1, Ecto_sp6_S_contig41_11879_1, Ecto_sp6_S_contig41_11878_1, Ecto_sp6_S_contig7_15999_1, Ecto_sp6_S_contig52_13675_1, Ecto_sp6_S_contig62_15040_1, Ecto_sp6_S_contig88_17859_1, Ecto_sp6_S_contig23_7197_1, Ecto_sp6_S_contig63_15233_1, Ecto_sp6_S_contig151_4222_1, Ecto_sp6_S_contig54_13954_1, Ecto_sp6_S_contig13_2692_1, Ecto_sp6_S_contig42_12073_1

Subsystem: isoprene biosynthesis II (engineered)